One subsystem of 1321939.6 (emmamglass/PATHGENN), a genome-scale metabolic model of Helicobacter pylori UM037: 3 reactions and 2 genes.
The model file names no subsystems; reactions are grouped by the subsystem or pathway that their identifiers have in BiGG, VMH, KEGG or MetaCyc, so a group may be only a fragment of its pathway.
Gene identifiers with a prefix, such as hpq:hp2017_09382, appear to be sequence matches in KEGG and can belong to other species.

- Trinitrotoluene + 2 NADPH + 2 H+ <=> 4-Hydroxylamino-2,6-dinitrotoluene + 2 NADP + H2O in the cytosol. rxn07804 (EC 1.-.-.-), encoded by hpq:hp2017_09382 or mrs:Murru_2698.
- 2 NADH + 2 H+ + Trinitrotoluene <=> 2 NAD + H2O + 4-Hydroxylamino-2,6-dinitrotoluene in the cytosol. rxn07807 (EC 1.-.-.-), encoded by hpq:hp2017_09382 or mrs:Murru_2698.
- 2 NADH + 2 H+ + Trinitrotoluene <=> 2-Hydroxylamino-4,6-dinitrotoluene + H2O + 2 NAD in the cytosol. rxn07832 (EC 1.-.-.-), encoded by hpq:hp2017_09382 or mrs:Murru_2698.

Genes: hpq:hp2017_09382, mrs:Murru_2698

Subsystem: Nitrotoluene degradation